L-histidine biosynthesis in an organism or community that the file does not name
Subsystem of List of metabolite (bioasp/meneco), a genome-scale metabolic model of an organism or community that the file does not name. It holds 10 reactions.
The model file names no subsystems; reactions are grouped by the subsystem or pathway that their identifiers have in BiGG, VMH, KEGG or MetaCyc, so a group may be only a fragment of its pathway.

reaction | equation | compartment | EC | gene rule | PMID
Phosphoribosyl-ATP pyrophosphohydrolase | H2O + Phosphoribosyl-ATP -> 2 H+ + PPi + Phosphoribosyl-AMP | COO | - | - | -
1-(5-phospho-D-ribosyl)-AMP 1,6-hydrolase | H2O + Phosphoribosyl-AMP -> phosphoribosylformiminoaicar-phosphate | COO | - | - | -
N-(5'-Phospho-D-ribosylformimino)-5-amino-1- | phosphoribosylformiminoaicar-phosphate -> phosphoribulosylformimino-AICAR-phosphate | COO | - | - | -
Imidazole-glycerol-3-phosphate synthase | L-Glutamine + phosphoribulosylformimino-AICAR-phosphate -> H+ + L-Glutamate + AICAR + D-erythro-imidazol-glycerol-phosphate | COO | - | - | -
D-erythro-1-(Imidazol-4-yl)glycerol 3-phosphate hydro-lyase | D-erythro-imidazol-glycerol-phosphate -> H2O + imidazole acetol-phosphate | COO | - | - | -
5-Amino-2-oxopentanoate:2-oxoglutarate aminotransferase | L-Glutamate + imidazole acetol-phosphate <-> 2-KETOGLUTARATE + L-histidinol-phosphate | COO | - | - | -
L-Histidinol-phosphate phosphohydrolase | H2O + L-histidinol-phosphate -> Phosphate + L-Histidinol | COO | - | - | -
L-Histidinol:NAD+ oxidoreductase | NAD + L-Histidinol -> NADH + H+ + L-Histidinal | COO | - | - | -
L-Histidinal:NAD+ oxidoreductase | NAD + H2O + L-Histidinal -> NADH + 2 H+ + L-Histidine | COO | - | - | -
1-(5-Phospho-D-ribosyl)-ATP:pyrophosphate phosphoribosyl-transferase | PPi + Phosphoribosyl-ATP <-> H+ + ATP + PRPP | COO | - | - | -